Organism: Homo sapiens
Category: Metabolic

## Reactions and transport
1. NADH + Dihydroxyacetone phosphate + Hydrogen Ion => NAD + Glycerol 3-phosphate; catalysed by Glycerol-3-phosphate dehydrogenase [NAD(+)], cytoplasmic (GPD1)
2. Isononadecanoyl-CoA + Glycerol 3-phosphate => Coenzyme A + LPA(i-19:0/0:0); catalysed by Glycerol-3-phosphate acyltransferase 1, mitochondrial (GPAM)
3. LPA(i-19:0/0:0) + Isoeicosanoyl-CoA => Coenzyme A + PA(i-19:0/i-20:0); catalysed by 1-acyl-sn-glycerol-3-phosphate acyltransferase alpha (AGPAT1)
4. PA(i-19:0/i-20:0) + Water => DG(i-19:0/i-20:0/0:0) + Phosphate; catalysed by Phosphatidate phosphatase LPIN1 (LPIN1)
5. Isoeicosanoyl-CoA + DG(i-19:0/i-20:0/0:0) => Coenzyme A + TG(i-19:0/i-20:0/i-20:0); catalysed by Diacylglycerol O-acyltransferase 1 (DGAT1)

## Linked pathways
Glycolysis via Dihydroxyacetone phosphate

## Proteins
Glycerol-3-phosphate acyltransferase 1, mitochondrial (GPAM, Q9HCL2); Glycerol-3-phosphate dehydrogenase [NAD(+)], cytoplasmic (GPD1, P21695); 1-acyl-sn-glycerol-3-phosphate acyltransferase alpha (AGPAT1, Q99943); Diacylglycerol O-acyltransferase 1 (DGAT1, O75907); Phosphatidate phosphatase LPIN1 (LPIN1, Q14693)

## Metabolites
Coenzyme A; DG(i-19:0/i-20:0/0:0); Dihydroxyacetone phosphate; Glycerol 3-phosphate; Hydrogen Ion; Isoeicosanoyl-CoA; Isononadecanoyl-CoA; LPA(i-19:0/0:0); NAD; NADH; PA(i-19:0/i-20:0); Phosphate; TG(i-19:0/i-20:0/i-20:0); Water

## Description
A triglyceride (TG, triacylglycerol, TAG, or triacylglyceride) is an ester derived from glycerol and three fatty acids. Triglycerides are the main constituents of body fat in humans and other animals, as well as vegetable fat. They are also present in the blood to enable the bidirectional transference of adipose fat and blood glucose from the liver, and are a major component of human skin oils. (Wikipedia) De novo biosynthesis of triglycerides is also known as the phosphatidic acid pathway, and it is mainly associated with the liver and adipose tissue. All membrane-localized enzymes are coloured dark green in the image. First, dihydroxyacetone phosphate (or glycerone phosphate) from glycolysis is used by the cytosolic enzyme glycerol-3-phosphate dehydrogenase [NAD(+)] to synthesize sn-glycerol 3-phosphate. Second, the mitochondrial outer membrane enzyme glycerol-3-phosphate acyltransferase esterifies an acyl-group to the sn-1 position of sn-glycerol 3-phosphate to form 1-acyl-sn-glycerol 3-phosphate (lysophosphatidic acid or LPA). The next three steps are localized to the endoplasmic reticulum membrane. The enzyme 1-acyl-sn-glycerol-3-phosphate acyltransferase converts LPA into phosphatidic acid (1,2-diacyl-sn-glycerol 3-phosphate) by esterifying an acyl-group to the sn-2 position of the glycerol backbone. Next, magnesium-dependent phosphatidate phosphatase catalyzes the conversion of phosphatidic acid into diacylglycerol. Last, the enzyme diacylglycerol O-acyltransferase synthesizes triacylglycerol from diacylglycerol and a fatty acyl-CoA.

## References
PMID 18238778, PMID 21873652, PMID 16214399, PMID 8944226, PMID 24549054, PMID 7772607, PMID 14702039, PMID 17974005

Pathway: De Novo Triacylglycerol Biosynthesis TG(i-19:0/i-20:0/i-20:0) (SMP0039745, PW040649)